blankName (saracardoso/Metabolic_Models): Acyl-CoA hydrolysis
Organism: Homo sapiens
62 reactions and 8 genes.

1. MAR00154, EC 3.1.2.2
   H2O + propanoyl-CoA => CoA + H+ + propanoate  (cytosol)
   Genes: ACOT7 or ACOT2 or ACOT9 or BAAT or ACOT4 or ACOT1 or ACOT6
   Evidence: PMID 11013297, 11013297
   Rhea 40104, 40103 Closed in the default model.

2. MAR00189, EC 3.1.2.2
   H2O + lauroyl-CoA => CoA + H+ + lauric acid  (cytosol)
   Genes: ACOT7 or ACOT2 or BAAT or ACOT4 or ACOT1 or ACOT6 Closed in the default model.

3. MAR00193, EC 3.1.2.2
   H2O + tridecanoyl-CoA => CoA + H+ + tridecylic acid  (cytosol)
   Genes: ACOT7 or ACOT2 or BAAT or ACOT4 or ACOT1 or ACOT6 Closed in the default model.

4. MAR00197, EC 3.1.2.2
   H2O + myristoyl-CoA => CoA + H+ + myristic acid  (cytosol)
   Genes: ACOT7 or ACOT2 or BAAT or ACOT4 or ACOT1 or ACOT6 Closed in the default model.

5. MAR00201, EC 3.1.2.2
   (9E)-tetradecenoyl-CoA + H2O => (9E)-tetradecenoic acid + CoA + H+  (cytosol)
   Genes: ACOT7 or ACOT2 or BAAT or ACOT4 or ACOT1 or ACOT6 Closed in the default model.

6. MAR00206, EC 3.1.2.2
   (7Z)-tetradecenoyl-CoA + H2O => (7Z)-tetradecenoic acid + CoA + H+  (cytosol)
   Genes: ACOT7 or ACOT2 or BAAT or ACOT4 or ACOT1 or ACOT6 Closed in the default model.

7. MAR00210, EC 3.1.2.2
   5-tetradecenoyl-CoA + H2O => CoA + H+ + physeteric acid  (cytosol)
   Genes: ACOT7 or ACOT2 or BAAT or ACOT4 or ACOT1 or ACOT6 Closed in the default model.

8. MAR00214, EC 3.1.2.2
   H2O + pentadecanoyl-CoA => CoA + H+ + pentadecylic acid  (cytosol)
   Genes: ACOT7 or ACOT2 or BAAT or ACOT4 or ACOT1 or ACOT6 Closed in the default model.

9. MAR00223, EC 3.1.2.2
   H2O + palmitoyl-CoA => CoA + H+ + palmitate  (cytosol)
   Genes: ACOT7 or ACOT2 or BAAT or ACOT4 or ACOT1 or ACOT6
   KEGG R01274 Closed in the default model.

10. MAR00230, EC 3.1.2.2
   H2O + palmitoleoyl-CoA => CoA + H+ + palmitolate  (cytosol)
   Genes: ACOT7 or ACOT2 or BAAT or ACOT4 or ACOT1 or ACOT6 Closed in the default model.

11. MAR00234, EC 3.1.2.2
   7-hexadecenoyl-CoA + H2O => 7-palmitoleic acid + CoA + H+  (cytosol)
   Genes: ACOT7 or ACOT2 or BAAT or ACOT4 or ACOT1 or ACOT6 Closed in the default model.

12. MAR00238, EC 3.1.2.2
   H2O + heptadecanoyl-CoA => CoA + H+ + margaric acid  (cytosol)
   Genes: ACOT7 or ACOT2 or BAAT or ACOT4 or ACOT1 or ACOT6 Closed in the default model.

13. MAR00242, EC 3.1.2.2
   (10Z)-heptadecenoyl-CoA + H2O => (10Z)-heptadecenoic acid + CoA + H+  (cytosol)
   Genes: ACOT7 or ACOT2 or BAAT or ACOT4 or ACOT1 or ACOT6 Closed in the default model.

14. MAR00246, EC 3.1.2.2
   9-heptadecenoyl-CoA + H2O => 9-heptadecylenic acid + CoA + H+  (cytosol)
   Genes: ACOT7 or ACOT2 or BAAT or ACOT4 or ACOT1 or ACOT6 Closed in the default model.

15. MAR00250, EC 3.1.2.2
   H2O + stearoyl-CoA => CoA + H+ + stearate  (cytosol)
   Genes: ACOT7 or ACOT2 or BAAT or ACOT4 or ACOT1 or ACOT6
   Evidence: PMID 10092594, 9153233, 16103133, 16940157, 16103133, 16940157, 10578051, 16103133, 16940157, 16103133, 16940157, 16103133, 16940157, 16940157
   KEGG R08174; MetaNetX MNXR99133 Closed in the default model.

16. MAR00256, EC 3.1.2.2
   (13Z)-octadecenoyl-CoA + H2O => (13Z)-octadecenoic acid + CoA + H+  (cytosol)
   Genes: ACOT7 or ACOT2 or BAAT or ACOT4 or ACOT1 or ACOT6 Closed in the default model.

17. MAR00260, EC 3.1.2.2
   cis-vaccenoyl-CoA + H2O => cis-vaccenic acid + CoA + H+  (cytosol)
   Genes: ACOT7 or ACOT2 or BAAT or ACOT4 or ACOT1 or ACOT6 Closed in the default model.

18. MAR00264, EC 3.1.2.2
   H2O + oleoyl-CoA => CoA + H+ + oleate  (cytosol)
   Genes: ACOT7 or ACOT2 or BAAT or ACOT4 or ACOT1 or ACOT6
   MetaNetX MNXR99134 Closed in the default model.

19. MAR00268, EC 3.1.2.2
   (9E)-octadecenoyl-CoA + H2O => CoA + elaidate + H+  (cytosol)
   Genes: ACOT7 or ACOT2 or BAAT or ACOT4 or ACOT1 or ACOT6 Closed in the default model.

20. MAR00272, EC 3.1.2.2
   (7Z)-octadecenoyl-CoA + H2O => (7Z)-octadecenoic acid + CoA + H+  (cytosol)
   Genes: ACOT7 or ACOT2 or BAAT or ACOT4 or ACOT1 or ACOT6 Closed in the default model.

21. MAR00276, EC 3.1.2.2
   (6Z,9Z)-octadecadienoyl-CoA + H2O => (6Z,9Z)-octadecadienoic acid + CoA + H+  (cytosol)
   Genes: ACOT7 or ACOT2 or BAAT or ACOT4 or ACOT1 or ACOT6 Closed in the default model.

22. MAR00280, EC 3.1.2.2
   H2O + nonadecanoyl-CoA => CoA + H+ + nonadecylic acid  (cytosol)
   Genes: ACOT7 or ACOT2 or BAAT or ACOT4 or ACOT1 or ACOT6 Closed in the default model.

23. MAR00284, EC 3.1.2.2
   eicosanoyl-CoA + H2O => CoA + eicosanoate + H+  (cytosol)
   Genes: ACOT7 or ACOT2 or BAAT or ACOT4 or ACOT1 or ACOT6
   Evidence: PMID 10092594, 9153233, 16103133, 16940157, 16103133, 16940157, 10578051, 16103133, 16940157, 16103133, 16940157, 16103133, 16940157, 16940157
   Rhea 40148, 40147; KEGG R08175; MetaNetX MNXR103462 Closed in the default model.

24. MAR00290, EC 3.1.2.2
   (13Z)-eicosenoyl-CoA + H2O => (13Z)-eicosenoic acid + CoA + H+  (cytosol)
   Genes: ACOT7 or ACOT2 or BAAT or ACOT4 or ACOT1 or ACOT6 Closed in the default model.

25. MAR00294, EC 3.1.2.2
   (11Z)-eicosenoyl-CoA + H2O => cis-gondoic acid + CoA + H+  (cytosol)
   Genes: ACOT7 or ACOT2 or BAAT or ACOT4 or ACOT1 or ACOT6
   KEGG R08186; MetaNetX MNXR103844 Closed in the default model.

26. MAR00298, EC 3.1.2.2
   9-eicosenoyl-CoA + H2O => 9-eicosenoic acid + CoA + H+  (cytosol)
   Genes: ACOT7 or ACOT2 or BAAT or ACOT4 or ACOT1 or ACOT6 Closed in the default model.

27. MAR00302, EC 3.1.2.2
   (8Z,11Z)-eicosadienoyl-CoA + H2O => 8,11-eicosadienoic acid + CoA + H+  (cytosol)
   Genes: ACOT7 or ACOT2 or BAAT or ACOT4 or ACOT1 or ACOT6 Closed in the default model.

28. MAR00306, EC 3.1.2.2
   (5Z,8Z,11Z)-eicosatrienoyl-CoA + H2O => CoA + H+ + mead acid  (cytosol)
   Genes: ACOT7 or ACOT2 or BAAT or ACOT4 or ACOT1 or ACOT6 Closed in the default model.

29. MAR00310, EC 3.1.2.2
   H2O + heneicosanoyl-CoA => CoA + H+ + henicosanoic acid  (cytosol)
   Genes: ACOT7 or ACOT2 or BAAT or ACOT4 or ACOT1 or ACOT6 Closed in the default model.

30. MAR00314, EC 3.1.2.2
   docosanoyl-CoA + H2O => behenic acid + CoA + H+  (cytosol)
   Genes: ACOT7 or ACOT2 or BAAT or ACOT4 or ACOT1 or ACOT6
   Evidence: PMID 10092594, 9153233, 16103133, 16940157, 16103133, 16940157, 10578051, 16103133, 16940157, 16103133, 16940157, 16103133, 16940157, 16940157
   KEGG R08184; MetaNetX MNXR103463 Closed in the default model.

31. MAR00320, EC 3.1.2.2
   (13Z)-docosenoyl-CoA + H2O => cis-erucic acid + CoA + H+  (cytosol)
   Genes: ACOT7 or ACOT2 or BAAT or ACOT4 or ACOT1 or ACOT6
   KEGG R08187; MetaNetX MNXR103845 Closed in the default model.

32. MAR00324, EC 3.1.2.2
   (11Z)-docosenoyl-CoA + H2O => cis-cetoleic acid + CoA + H+  (cytosol)
   Genes: ACOT7 or ACOT2 or BAAT or ACOT4 or ACOT1 or ACOT6 Closed in the default model.

33. MAR00328, EC 3.1.2.2
   H2O + tricosanoyl-CoA => CoA + H+ + tricosanoic acid  (cytosol)
   Genes: ACOT7 or ACOT2 or BAAT or ACOT4 or ACOT1 or ACOT6 Closed in the default model.

34. MAR00332, EC 3.1.2.2
   H2O + tetracosanoyl-CoA => CoA + H+ + lignocerate  (cytosol)
   Genes: ACOT7 or ACOT2 or BAAT or ACOT4 or ACOT1 or ACOT6
   Evidence: PMID 10092594, 9153233, 16103133, 16940157, 16103133, 16940157, 10578051, 16103133, 16940157, 16103133, 16940157, 16103133, 16940157, 16940157
   KEGG R08185; MetaNetX MNXR103464, MNXR111757 Closed in the default model.

35. MAR00338, EC 3.1.2.2
   (15Z)-tetracosenoyl-CoA + H2O => CoA + H+ + nervonic acid  (cytosol)
   Genes: ACOT7 or ACOT2 or BAAT or ACOT4 or ACOT1 or ACOT6
   KEGG R08188; MetaNetX MNXR103843 Closed in the default model.

36. MAR00342, EC 3.1.2.2
   H2O + hexacosanoyl-CoA => cerotic acid + CoA + H+  (cytosol)
   Genes: ACOT7 or ACOT2 or BAAT or ACOT4 or ACOT1 or ACOT6 Closed in the default model.

37. MAR00346, EC 3.1.2.2
   H2O + hexacosenoyl-CoA => CoA + H+ + ximenic acid  (cytosol)
   Genes: ACOT7 or ACOT2 or BAAT or ACOT4 or ACOT1 or ACOT6 Closed in the default model.

38. MAR00350, EC 3.1.2.2
   H2O + linolenoyl-CoA => CoA + H+ + linolenate  (cytosol)
   Genes: ACOT7 or ACOT2 or BAAT or ACOT4 or ACOT1 or ACOT6
   KEGG R08178 Closed in the default model.

39. MAR00354, EC 3.1.2.2
   (6Z,9Z,12Z,15Z)-octadecatetraenoyl-CoA + H2O => CoA + H+ + stearidonic acid  (cytosol)
   Genes: ACOT7 or ACOT2 or BAAT or ACOT4 or ACOT1 or ACOT6 Closed in the default model.

40. MAR00358, EC 3.1.2.2
   (8Z,11Z,14Z,17Z)-eicosatetraenoyl-CoA + H2O => CoA + H+ + omega-3-arachidonic acid  (cytosol)
   Genes: ACOT7 or ACOT2 or BAAT or ACOT4 or ACOT1 or ACOT6 Closed in the default model.

41. MAR00362, EC 3.1.2.2
   (5Z,8Z,11Z,14Z,17Z)-eicosapentaenoyl-CoA + H2O => CoA + EPA + H+  (cytosol)
   Genes: ACOT7 or ACOT2 or BAAT or ACOT4 or ACOT1 or ACOT6
   KEGG R08179 Closed in the default model.

42. MAR00366, EC 3.1.2.2
   (7Z,10Z,13Z,16Z,19Z)-docosapentaenoyl-CoA + H2O => CoA + DPA + H+  (cytosol)
   Genes: ACOT7 or ACOT2 or BAAT or ACOT4 or ACOT1 or ACOT6
   KEGG R08189 Closed in the default model.

43. MAR00370, EC 3.1.2.2
   (9Z,12Z,15Z,18Z,21Z)-tetracosapentaenoyl-CoA + H2O => (9Z,12Z,15Z,18Z,21Z)-TPA + CoA + H+  (cytosol)
   Genes: ACOT7 or ACOT2 or BAAT or ACOT4 or ACOT1 or ACOT6 Closed in the default model.

44. MAR00374, EC 3.1.2.2
   (6Z,9Z,12Z,15Z,18Z,21Z)-tetracosahexaenoyl-CoA + H2O => (6Z,9Z,12Z,15Z,18Z,21Z)-THA + CoA + H+  (cytosol)
   Genes: ACOT7 or ACOT2 or BAAT or ACOT4 or ACOT1 or ACOT6 Closed in the default model.

45. MAR00378, EC 3.1.2.2
   (4Z,7Z,10Z,13Z,16Z,19Z)-docosahexaenoyl-CoA + H2O => CoA + DHA + H+  (cytosol)
   Genes: ACOT7 or ACOT2 or BAAT or ACOT4 or ACOT1 or ACOT6
   KEGG R08180 Closed in the default model.

46. MAR00382, EC 3.1.2.2
   (11Z,14Z,17Z)-eicosatrienoyl-CoA + H2O => (11Z,14Z,17Z)-eicosatrienoic acid + CoA + H+  (cytosol)
   Genes: ACOT7 or ACOT2 or BAAT or ACOT4 or ACOT1 or ACOT6
   KEGG R08192 Closed in the default model.

47. MAR00386, EC 3.1.2.2
   13,16,19-docosatrienoyl-CoA + H2O => 13,16,19-docosatrienoic acid + CoA + H+  (cytosol)
   Genes: ACOT7 or ACOT2 or BAAT or ACOT4 or ACOT1 or ACOT6 Closed in the default model.

48. MAR00390, EC 3.1.2.2
   10,13,16,19-docosatetraenoyl-CoA + H2O => 10,13,16,19-docosatetraenoic acid + CoA + H+  (cytosol)
   Genes: ACOT7 or ACOT2 or BAAT or ACOT4 or ACOT1 or ACOT6 Closed in the default model.

49. MAR00394, EC 3.1.2.2
   12,15,18,21-tetracosatetraenoyl-CoA + H2O => 12,15,18,21-tetracosatetraenoic acid + CoA + H+  (cytosol)
   Genes: ACOT7 or ACOT2 or BAAT or ACOT4 or ACOT1 or ACOT6 Closed in the default model.

50. MAR00398, EC 3.1.2.2
   H2O + linoleoyl-CoA => CoA + H+ + linoleate  (cytosol)
   Genes: ACOT7 or ACOT2 or BAAT or ACOT4 or ACOT1 or ACOT6
   KEGG R08177 Closed in the default model.

51. MAR00402, EC 3.1.2.2
   gamma-linolenoyl-CoA + H2O => CoA + gamma-linolenate + H+  (cytosol)
   Genes: ACOT7 or ACOT2 or BAAT or ACOT4 or ACOT1 or ACOT6
   KEGG R08181 Closed in the default model.

52. MAR00406, EC 3.1.2.2
   dihomo-gamma-linolenoyl-CoA + H2O => CoA + dihomo-gamma-linolenate + H+  (cytosol)
   Genes: ACOT7 or ACOT2 or BAAT or ACOT4 or ACOT1 or ACOT6
   KEGG R08182 Closed in the default model.

53. MAR00410, EC 3.1.2.2
   arachidonyl-CoA + H2O => arachidonate + CoA + H+  (cytosol)
   Genes: ACOT7 or ACOT2 or BAAT or ACOT4 or ACOT1 or ACOT6
   KEGG R08183 Closed in the default model.

54. MAR00414, EC 3.1.2.2
   (7Z,10Z,13Z,16Z)-docosatetraenoyl-CoA + H2O => adrenic acid + CoA + H+  (cytosol)
   Genes: ACOT7 or ACOT2 or BAAT or ACOT4 or ACOT1 or ACOT6
   KEGG R08191 Closed in the default model.

55. MAR00418, EC 3.1.2.2
   (9Z,12Z,15Z,18Z)-tetracosatetraenoyl-CoA + H2O => (9Z,12Z,15Z,18Z)-TTA + CoA + H+  (cytosol)
   Genes: ACOT7 or ACOT2 or BAAT or ACOT4 or ACOT1 or ACOT6 Closed in the default model.

56. MAR00422, EC 3.1.2.2
   (6Z,9Z,12Z,15Z,18Z)-tetracosapentaenoyl-CoA + H2O => (6Z,9Z,12Z,15Z,18Z)-TPA + CoA + H+  (cytosol)
   Genes: ACOT7 or ACOT2 or BAAT or ACOT4 or ACOT1 or ACOT6 Closed in the default model.

57. MAR00426, EC 3.1.2.2
   (4Z,7Z,10Z,13Z,16Z)-docosapentaenoyl-CoA + H2O => (4Z,7Z,10Z,13Z,16Z)-DPA + CoA + H+  (cytosol)
   Genes: ACOT7 or ACOT2 or BAAT or ACOT4 or ACOT1 or ACOT6 Closed in the default model.

58. MAR00430, EC 3.1.2.2
   (11Z,14Z)-eicosadienoyl-CoA + H2O => (11Z,14Z)-eicosadienoic acid + CoA + H+  (cytosol)
   Genes: ACOT7 or ACOT2 or BAAT or ACOT4 or ACOT1 or ACOT6
   KEGG R08190 Closed in the default model.

59. MAR00434, EC 3.1.2.2
   (13Z,16Z)-docosadienoyl-CoA + H2O => (13Z,16Z)-docosadienoic acid + CoA + H+  (cytosol)
   Genes: ACOT7 or ACOT2 or BAAT or ACOT4 or ACOT1 or ACOT6
   KEGG R08273 Closed in the default model.

60. MAR00438, EC 3.1.2.2
   10,13,16-docosatrienoyl-CoA + H2O => 10,13,16-docosatriynoic acid + CoA + H+  (cytosol)
   Genes: ACOT7 or ACOT2 or BAAT or ACOT4 or ACOT1 or ACOT6 Closed in the default model.

61. MAR03475, EC 3.1.2.27
   acetyl-CoA + H2O => acetate + CoA + H+  (peroxisome)
   Genes: ACOT8
   Evidence: PMID 10092594, 16756494
   Rhea 20290, 20289; KEGG R00227; MetaNetX MNXR95363

62. MAR03477
   formyl-CoA + H2O => CoA + formate + H+  (cytosol)
   Evidence: PMID 9166898
   Rhea 19742, 19741; KEGG R00521; MetaNetX MNXR99473